One subsystem of AGORA2 Streptococcus mutans TCI 249, a genome-scale metabolic model of Streptococcus mutans TCI 249, version 2.01: 4 reactions and 3 genes.

reaction | equation | compartment | EC | gene rule | PMID
Dimethylallyltranstransferase | Dimethylallyl diphosphate + Isopentenyl diphosphate → Geranyl diphosphate + Diphosphate | cytosol | 2.5.1.1 | unknown genes and KAS_RS0102660 and unknown gene | -
Geranyltranstransferase | Geranyl diphosphate + Isopentenyl diphosphate → Farnesyl diphosphate + Diphosphate | cytosol | 2.5.1.10 | (unknown gene and KAS_RS0102660 and unknown genes or KAS_RS0102660 | -
Farnesyltranstransferase (Trans, Trans, Cis-Geranylgeranyl Diphosphate-Generating) | Farnesyl diphosphate + Isopentenyl diphosphate → Diphosphate + trans,trans,cis-Geranylgeranyl diphosphate | cytosol | 2.5.1.- | KAS_RS0107940 | -
Squalene epoxidase (nad[c]) | H+ + NADH + O2 + squalene → (S)-2,3-epoxysqualene + H2O + NAD+ | cytosol | - | WP_002265388.1 | -

Genes: KAS_RS0102660, KAS_RS0107940, WP_002265388.1

Subsystem: Cholesterol metabolism